# Cardiolipin Biosynthesis CL(13:0/a-15:0/17:0/a-25:0) (SMP0623770)

Organism: Rattus norvegicus
Category: Metabolite Pathway / Metabolic
Propagated by homology from SMP0196478

## Description
Cardiolipin (CL) is an important component of the inner mitochondrial membrane where it constitutes about 20% of the total lipid composition. It is essential for the optimal function of numerous enzymes that are involved in mitochondrial energy metabolism (Wikipedia). Cardiolipin biosynthesis occurs mainly in the mitochondria, but there also exists an alternative synthesis route for CDP-diacylglycerol that takes place in the endoplasmic reticulum. This second route may supplement this pathway. All membrane-localized enzymes are coloured dark green in the image. First, dihydroxyacetone phosphate (or glycerone phosphate) from glycolysis is used by the cytosolic enzyme glycerol-3-phosphate dehydrogenase [NAD(+)] to synthesize sn-glycerol 3-phosphate. Second, the mitochondrial outer membrane enzyme glycerol-3-phosphate acyltransferase esterifies an acyl-group to the sn-1 position of sn-glycerol 3-phosphate to form 1-acyl-sn-glycerol 3-phosphate (lysophosphatidic acid or LPA). Third, the enzyme 1-acyl-sn-glycerol-3-phosphate acyltransferase converts LPA into phosphatidic acid (PA or 1,2-diacyl-sn-glycerol 3-phosphate) by esterifying an acyl-group to the sn-2 position of the glycerol backbone. PA is then transferred to the inner mitochondrial membrane to continue cardiolipin synthesis. Fourth, magnesium-dependent phosphatidate cytidylyltransferase catalyzes the conversion of PA into CDP-diacylglycerol. Fifth, CDP-diacylglycerol--glycerol-3-phosphate 3-phosphatidyltransferase synthesizes phosphatidylglycerophosphate (PGP). Sixth, phosphatidylglycerophosphatase and protein-tyrosine phosphatase dephosphorylates PGP to form phosphatidylglycerol (PG). Last, cardiolipin synthase catalyzes the synthesis of cardiolipin by transferring a phosphatidyl group from a second CDP-diacylglycerol to PG. It requires a divalent metal cation cofactor.

## References
PMID 15057822, PMID 22673903, PMID 15489334, PMID 15632090